EMBL GEMs Veillonella seminalis ACS 216 V Col6b: Glycine and Serine Metabolism
Organism: Veillonella seminalis ACS 216 V Col6b
9 reactions and 8 genes.
The model file names no subsystems; reactions are grouped by the subsystem or pathway that their identifiers have in BiGG, VMH, KEGG or MetaCyc, so a group may be only a fragment of its pathway.

- NADP+ + D-Serine ⇌ 2-Aminomalonate semialdehyde + H+ + NADPH in the cytosol. D-serine dehydrogenase, encoded by EO126_RS00100 [WP_006555285_1].
- NADP+ + L-Serine ⇌ 2-Aminomalonate semialdehyde + H+ + NADPH in the cytosol. L-serine dehydrogenase (EC 1.1.1.276), encoded by EO126_RS00100 [WP_006555285_1].
- ATP + (R)-Glycerate → D-Glycerate 2-phosphate + ADP + H+ in the cytosol. Glycerate kinase (EC 2.7.1.31), no gene assigned.
- 3-Phospho-D-glycerate + NAD+ → 3-Phosphohydroxypyruvate + H+ + NADH in the cytosol. Phosphoglycerate dehydrogenase (EC 1.1.1.95), encoded by EO126_RS09180 [WP_006556239_1].
- 3-Phosphohydroxypyruvate + L-Glutamate → 2-Oxoglutarate + O-Phospho-L-serine in the cytosol. Phosphoserine transaminase (EC 2.6.1.52), no gene assigned.
- H2O + O-Phospho-L-serine → Phosphate + L-Serine in the cytosol. Phosphoserine phosphatase (L-serine) (EC 3.1.3.3), encoded by EO126_RS08630 [WP_006556019_1].
- L-Serine + 5,6,7,8-Tetrahydrofolate ⇌ Glycine + H2O + 5,10-Methylenetetrahydrofolate in the cytosol. Glycine hydroxymethyltransferase, reversible (EC 2.1.2.1), encoded by glyA [WP_006554922_1].
- Acetyl-CoA + Glycine ⇌ L-2-Amino-3-oxobutanoate + CoA in the cytosol. Glycine C-acetyltransferase (EC 2.3.1.37), encoded by WP_006556193.1.
- L-Serine → Ammonium + Pyruvate in the cytosol. L-serine deaminase (EC 4.3.1.19), encoded by WP_006555594.1 or (sdaAB [WP_006555609_1] and sdaAA [WP_006555610_1]).